Glucosinolate biosynthesis in Listeria monocytogenes serotype 4b str. 81-0558
Subsystem of 1196159.3 (emmamglass/PATHGENN), a genome-scale metabolic model of Listeria monocytogenes serotype 4b str. 81-0558. It holds 6 reactions and 1 gene.
The model file names no subsystems; reactions are grouped by the subsystem or pathway that their identifiers have in BiGG, VMH, KEGG or MetaCyc, so a group may be only a fragment of its pathway.
Identifiers like lmf:LMOf2365_2012 are KEGG genes, often of other species, which seem to stand in for this genome's matching genes.

- 2-(2'-Methylthio)ethylmalate <-> 3-(2'-Methylthio)ethylmalate in the cytosol. 2-(2'-methylthio)ethylmalate hydroxymutase (EC 5.4.4.-), encoded by lmf:LMOf2365_2012.
- 2-(7'-Methylthio)heptylmalate <-> 3-(7'-Methylthio)heptylmalate in the cytosol. 2-(3'-methylthio)heptylmalate hydroxymutase (EC 5.4.4.-), encoded by lmf:LMOf2365_2012.
- 2-(4'-Methylthio)butylmalate <-> 3-(4'-Methylthio)butylmalate in the cytosol. 2-(3'-methylthio)butylmalate hydroxymutase (EC 5.4.4.-), encoded by lmf:LMOf2365_2012.
- 2-(5'-Methylthio)pentylmalate <-> 3-(5'-Methylthio)pentylmalate in the cytosol. 2-(3'-methylthio)pentylmalate hydroxymutase (EC 5.4.4.-), encoded by lmf:LMOf2365_2012.
- 2-(6'-Methylthio)hexylmalate <-> 3-(6'-Methylthio)hexylmalate in the cytosol. 2-(3'-methylthio)hexylmalate hydroxymutase (EC 5.4.4.-), encoded by lmf:LMOf2365_2012.
- 2-(3'-Methylthio)propylmalate <-> 3-(3'-Methylthio)propylmalate in the cytosol. 2-(3'-methylthio)propylmalate hydroxymutase (EC 5.4.4.-), encoded by lmf:LMOf2365_2012.